# Glyoxylate and dicarboxylate metabolism - Salmonella enterica subsp. enterica serovar Typhi P-stx-12
KEGG pathway sex00630
Organism: Salmonella enterica subsp. enterica serovar Typhi P-stx-12 (Prokaryotes > Bacteria > Enterobacteria > Salmonella)
Derived from the reference map by orthology, which does not show that the pathway is active here.
Only part of this genome's gene assignments is listed here.
Class: Metabolism > Carbohydrate metabolism

Glyoxylate cycle (module M00012, complete in this genome):
Step 1: Acetyl-CoA + Oxaloacetate <=> Citrate. Citrate + CoA <=> Acetyl-CoA + H2O + Oxaloacetate (R00351, EC 2.3.3.1, 2.3.3.5). Catalysed by citrate synthase: STBHUCCB_22720; 2-methylcitrate synthase: STBHUCCB_26440.
Step 2: Citrate <=> cis-Aconitate. Citrate <=> cis-Aconitate + H2O (R01325, EC 4.2.1.3). Catalysed by aconitate hydratase: STBHUCCB_17240; aconitate hydratase 2 / 2-methylisocitrate dehydratase: STBHUCCB_1830.
Step 3: cis-Aconitate <=> Isocitrate. Isocitrate <=> cis-Aconitate + H2O (R01900, EC 4.2.1.3). Catalysed by aconitate hydratase: STBHUCCB_17240; aconitate hydratase 2 / 2-methylisocitrate dehydratase: STBHUCCB_1830.
Step 4: Isocitrate => Glyoxylate. Isocitrate <=> Succinate + Glyoxylate (R00479, EC 4.1.3.1). Catalysed by isocitrate/methylisocitrate lyase: STBHUCCB_43490.
Step 5: Acetyl-CoA + Glyoxylate <=> (S)-Malate. (S)-Malate + CoA <=> Acetyl-CoA + H2O + Glyoxylate (R00472, EC 2.3.3.9). Catalysed by malate synthase: STBHUCCB_43480.
Step 6: (S)-Malate <=> Oxaloacetate. (S)-Malate + NAD+ <=> Oxaloacetate + NADH + H+ (R00342, EC 1.1.1.37). Catalysed by malate dehydrogenase: STBHUCCB_34620.

Further reactions:
- Acetyl-CoA => Acetoacetyl-CoA. 2 Acetyl-CoA <=> CoA + Acetoacetyl-CoA (R00238, EC 2.3.1.9). Catalysed by acetyl-CoA C-acetyltransferase: STBHUCCB_30890.
- 2-Phosphoglycolate => Glycolate. 2-Phosphoglycolate + H2O <=> Glycolate + Orthophosphate (R01334, EC 3.1.3.18). Catalysed by phosphoglycolate phosphatase: STBHUCCB_42570.
- Hydrogen peroxide => Oxygen. 2 Hydrogen peroxide <=> Oxygen + 2 H2O (R00009, EC 1.11.1.6). Catalysed by catalase: STBHUCCB_12870.
- Glycine => L-Serine. 5,10-Methylenetetrahydrofolate + Glycine + H2O <=> Tetrahydrofolate + L-Serine (R00945, EC 2.1.2.1). Catalysed by glycine hydroxymethyltransferase: STBHUCCB_3240, STBHUCCB_36910.
- Hydroxypyruvate => D-Glycerate. D-Glycerate + NAD+ <=> Hydroxypyruvate + NADH + H+ (R01388, EC 1.1.1.81). Catalysed by glyoxylate/hydroxypyruvate/2-ketogluconate reductase: STBHUCCB_40890; glyoxylate/hydroxypyruvate reductase: STBHUCCB_18960.
- Hydroxypyruvate => D-Glycerate. D-Glycerate + NADP+ <=> Hydroxypyruvate + NADPH + H+ (R01392, EC 1.1.1.79, 1.1.1.81). Catalysed by glyoxylate/hydroxypyruvate/2-ketogluconate reductase: STBHUCCB_40890; glyoxylate/hydroxypyruvate reductase: STBHUCCB_18960.
- Glycine => Ammonia. Glycine + Tetrahydrofolate + NAD+ <=> 5,10-Methylenetetrahydrofolate + Ammonia + CO2 + NADH + H+ (R01221, EC 1.4.1.27). Catalysed by glycine cleavage system P protein (glycine dehydrogenase): STBHUCCB_31310; dihydrolipoyl dehydrogenase: STBHUCCB_1780; glycine cleavage system T protein (aminomethyltransferase): STBHUCCB_31330.
- Glyoxylate => 2-Hydroxy-3-oxopropanoate. 2 Glyoxylate <=> 2-Hydroxy-3-oxopropanoate + CO2 (R00013, EC 4.1.1.47). Catalysed by tartronate-semialdehyde synthase: STBHUCCB_24780.
- Glycolate <=> Glyoxylate. Glycolate + NADP+ <=> Glyoxylate + NADPH + H+ (R00465, EC 1.1.1.79). Catalysed by glyoxylate/hydroxypyruvate/2-ketogluconate reductase: STBHUCCB_40890; glyoxylate/hydroxypyruvate reductase: STBHUCCB_18960.
- L-Glutamate => L-Glutamine. ATP + L-Glutamate + Ammonia <=> ADP + Orthophosphate + L-Glutamine (R00253, EC 6.3.1.2). Catalysed by glutamine synthetase: STBHUCCB_38040.
- Hydroxypyruvate <=> 2-Hydroxy-3-oxopropanoate (R01394, EC 5.3.1.22). Catalysed by hydroxypyruvate isomerase: STBHUCCB_24770.
- D-Glycerate <=> 2-Hydroxy-3-oxopropanoate. D-Glycerate + NAD+ <=> 2-Hydroxy-3-oxopropanoate + NADH + H+ (R01745, EC 1.1.1.60). Catalysed by 2-hydroxy-3-oxopropionate reductase: STBHUCCB_24760, STBHUCCB_33510.
- D-Glycerate <=> 2-Hydroxy-3-oxopropanoate. D-Glycerate + NADP+ <=> 2-Hydroxy-3-oxopropanoate + NADPH + H+ (R01747, EC 1.1.1.60). Catalysed by 2-hydroxy-3-oxopropionate reductase: STBHUCCB_24760, STBHUCCB_33510.
- D-Glycerate => 2-Phospho-D-glycerate. D-Glycerate + ATP <=> 2-Phospho-D-glycerate + ADP (R08572, EC 2.7.1.165). Catalysed by glycerate 2-kinase: STBHUCCB_24700, STBHUCCB_30230, STBHUCCB_33500, STBHUCCB_4020.
- Acetate => Acetyl-CoA. ATP + Acetate + CoA <=> AMP + Diphosphate + Acetyl-CoA (R00235, EC 6.2.1.1). Catalysed by acetyl-CoA synthetase: STBHUCCB_44230.
- (R,R)-Tartaric acid <=> Oxaloacetate. (R,R)-Tartaric acid <=> Oxaloacetate + H2O (R00339, EC 4.2.1.32). Catalysed by L(+)-tartrate dehydratase alpha subunit: STBHUCCB_34580; L(+)-tartrate dehydratase beta subunit: STBHUCCB_34570.
- 4-Hydroxy-2-oxoglutarate <=> Pyruvate + Glyoxylate (R00470, EC 4.1.3.42). Catalysed by 2-dehydro-3-deoxyphosphogluconate aldolase / (4S)-4-hydroxy-2-oxoglutarate aldolase: STBHUCCB_10640.
- N-Formylderivatives => Formate. 10-Formyltetrahydrofolate + H2O <=> Formate + Tetrahydrofolate (R00944, EC 3.5.1.10). Catalysed by formyltetrahydrofolate deformylase: STBHUCCB_17730.
- Ethylene glycol <=> Glycolaldehyde. Ethylene glycol + NAD+ <=> Glycolaldehyde + NADH + H+ (R01781, EC 1.1.1.77). Catalysed by lactaldehyde reductase: STBHUCCB_30380.

Modules complete in this genome:
- Glyoxylate cycle (M00012)
- Glycine cleavage system (M00621)
